# Mycolic acid biosynthesis - Limosilactobacillus reuteri I5007
KEGG pathway lrt00074
Organism: Limosilactobacillus reuteri I5007 (Prokaryotes > Bacteria > Bacilli > Limosilactobacillus)
Genes are placed on KEGG's reference pathway by orthology. The organism may not use every step.
Class: Metabolism > Lipid metabolism

[Reactions]
  Malonyl-CoA + Acyl-carrier protein => Malonyl-[acyl-carrier protein]. Malonyl-CoA + Acyl-carrier protein <=> CoA + Malonyl-[acyl-carrier protein] (R01626, EC 2.3.1.39). Catalysed by [acyl-carrier-protein] S-malonyltransferase: LRI_0980.
  Apo-[acyl-carrier protein] => Acyl-carrier protein. CoA + Apo-[acyl-carrier protein] <=> Adenosine 3',5'-bisphosphate + Acyl-carrier protein (R01625, EC 2.7.8.7). Catalysed by holo-[acyl-carrier protein] synthase: acpS (LRI_1703).

[Other genes on the map]
  acpP (LRI_0812): acyl carrier protein [K02078]
  acpP (LRI_0979): acyl carrier protein [K02078]
